# Cardiolipin Biosynthesis CL(a-13:0/a-21:0/i-17:0/i-12:0) (SMP0044815, PW045719)

Organism: Homo sapiens
Category: Disease

## Summary
Cardiolipin (CL) is an important component of the inner mitochondrial membrane where it constitutes about 20% of the total lipid composition. It is essential for the optimal function of numerous enzymes that are involved in mitochondrial energy metabolism. (Wikipedia) Cardiolipin biosynthesis occurs mainly in the mitochondria, but there also exists an alternative synthesis route for CDP-diacylglycerol that takes place in the endoplasmic reticulum. This second route may supplement this pathway. All membrane-localized enzymes are coloured dark green in the image. First, dihydroxyacetone phosphate (or glycerone phosphate) from glycolysis is used by the cytosolic enzyme glycerol-3-phosphate dehydrogenase [NAD(+)] to synthesize sn-glycerol 3-phosphate. Second, the mitochondrial outer membrane enzyme glycerol-3-phosphate acyltransferase esterifies an acyl-group to the sn-1 position of sn-glycerol 3-phosphate to form 1-acyl-sn-glycerol 3-phosphate (lysophosphatidic acid or LPA). Third, the enzyme 1-acyl-sn-glycerol-3-phosphate acyltransferase converts LPA into phosphatidic acid (PA or 1,2-diacyl-sn-glycerol 3-phosphate) by esterifying an acyl-group to the sn-2 position of the glycerol backbone. PA is then transferred to the inner mitochondrial membrane to continue cardiolipin synthesis. Fourth, magnesium-dependent phosphatidate cytidylyltransferase catalyzes the conversion of PA into CDP-diacylglycerol. Fifth, CDP-diacylglycerol--glycerol-3-phosphate 3-phosphatidyltransferase synthesizes phosphatidylglycerophosphate (PGP). Sixth, phosphatidylglycerophosphatase and protein-tyrosine phosphatase dephosphorylates PGP to form phosphatidylglycerol (PG). Last, cardiolipin synthase catalyzes the synthesis of cardiolipin by transferring a phosphatidyl group from a second CDP-diacylglycerol to PG. It requires a divalent metal cation cofactor. Newly synthesized cardiolipins undergo remodeling, a process carried out by the enzyme tafazzin. A mutated tafazzin gene disrupts this post-synthetic remodeling and causes Barth syndrome (BTHS), an X-linked human disease (PMID: 16973164). BTHS patients seem to lack acyl specificity and consequently, many potential cardiolipin species can exist (PMID: 16226238).

## Proteins
Phosphatidate cytidylyltransferase 2 (CDS2, O95674); Cardiolipin synthase (CRLS1, Q9UJA2); CDP-diacylglycerol--glycerol-3-phosphate 3-phosphatidyltransferase, mitochondrial (PGS1, Q32NB8); Glycerol-3-phosphate acyltransferase 1, mitochondrial (GPAM, Q9HCL2); Glycerol-3-phosphate dehydrogenase [NAD(+)], cytoplasmic (GPD1, P21695); Phosphatidylglycerophosphatase and protein-tyrosine phosphatase 1 (PTPMT1, Q8WUK0); 1-acyl-sn-glycerol-3-phosphate acyltransferase epsilon (AGPAT5, Q9NUQ2)

## Metabolites
Anteisoheneicosanoyl-CoA; Anteisotridecanoyl-CoA; CDP-DG(a-13:0/a-21:0); CDP-DG(i-17:0/i-12:0); CL(a-13:0/a-21:0/i-17:0/i-12:0); Coenzyme A; Cytidine monophosphate; Cytidine triphosphate; Dihydroxyacetone phosphate; Glycerol 3-phosphate; Hydrogen Ion; LPA(a-13:0/0:0); NAD; NADH; PA(a-13:0/a-21:0); PG(a-13:0/a-21:0); PGP(a-13:0/a-21:0); Phosphate; Pyrophosphate; Water

## Reactions
1. NADH + Dihydroxyacetone phosphate + Hydrogen Ion => NAD + Glycerol 3-phosphate; enzyme: Glycerol-3-phosphate dehydrogenase [NAD(+)], cytoplasmic (GPD1)
2. Anteisotridecanoyl-CoA + Glycerol 3-phosphate => Coenzyme A + LPA(a-13:0/0:0); enzyme: Glycerol-3-phosphate acyltransferase 1, mitochondrial (GPAM)
3. Anteisoheneicosanoyl-CoA + LPA(a-13:0/0:0) => Coenzyme A + PA(a-13:0/a-21:0); enzyme: 1-acyl-sn-glycerol-3-phosphate acyltransferase epsilon (AGPAT5)
4. Cytidine triphosphate + PA(a-13:0/a-21:0) => CDP-DG(a-13:0/a-21:0) + Pyrophosphate; enzyme: Phosphatidate cytidylyltransferase 2 (CDS2); EC 2.7.7.41
5. CDP-DG(a-13:0/a-21:0) + Glycerol 3-phosphate => Cytidine monophosphate + PGP(a-13:0/a-21:0); enzyme: CDP-diacylglycerol--glycerol-3-phosphate 3-phosphatidyltransferase, mitochondrial (PGS1); EC 2.7.8.5
6. PGP(a-13:0/a-21:0) + Water => PG(a-13:0/a-21:0) + Phosphate; enzyme: Phosphatidylglycerophosphatase and protein-tyrosine phosphatase 1 (PTPMT1)
7. PG(a-13:0/a-21:0) + CDP-DG(i-17:0/i-12:0) => Cytidine monophosphate + CL(a-13:0/a-21:0/i-17:0/i-12:0); enzyme: Cardiolipin synthase (CRLS1)

## Linked pathways
Glycolysis via Dihydroxyacetone phosphate

## References
PMID 16678169, PMID 21173190, PMID 22409430, PMID 18238778, PMID 16460752, PMID 24549054, PMID 7772607, PMID 14702039, PMID 17974005